model_aferrooxidans_tese (ruirnunes/MicrobialCommunity): Ubiquinone and other terpenoid-quinone biosynthesis
Organism: an organism or community that the file does not name
10 reactions and 12 genes.

- Chorismate <-> Isochorismate in the cytoplasmic. Chorismate <=> Isochorismate (EC 5.4.4.2), encoded by Afer_0843.
- Isochorismate + 2-Oxoglutarate -> 2-Succinyl-5-enolpyruvyl-6-hydroxy-3-cyclohexene-1-carboxylate + CO2 in the cytoplasmic. Isochorismate + 2-Oxoglutarate => 2-Succinyl-5-enolpyruvyl-6-hydroxy-3-cyclohexene-1-carboxylate + CO2 (EC 2.2.1.9), encoded by Afer_1625.
- 2-Succinyl-5-enolpyruvyl-6-hydroxy-3-cyclohexene-1-carboxylate -> (1R,6R)-6-Hydroxy-2-succinylcyclohexa-2,4-diene-1-carboxylate + Pyruvate in the cytoplasmic. 2-Succinyl-5-enolpyruvyl-6-hydroxy-3-cyclohexene-1-carboxylate => (1R,6R)-6-Hydroxy-2-succinylcyclohexa-2,4-diene-1-carboxylate + Pyruvate (EC 4.2.99.20), encoded by Afer_1626.
- (1R,6R)-6-Hydroxy-2-succinylcyclohexa-2,4-diene-1-carboxylate -> 2-Succinylbenzoate + H2O in the cytoplasmic. (1R,6R)-6-Hydroxy-2-succinylcyclohexa-2,4-diene-1-carboxylate => 2-Succinylbenzoate + H2O (EC 4.2.1.113), encoded by Afer_0655.
- 2-Succinylbenzoate + CoA + ATP -> Diphosphate + AMP + 2-Succinylbenzoyl-CoA in the cytoplasmic. ATP + 2-Succinylbenzoate + CoA => AMP + Diphosphate + 2-Succinylbenzoyl-CoA (EC 6.2.1.26), encoded by Afer_0798 or Afer_1628 or Afer_1367.
- 2-Succinylbenzoyl-CoA -> 1,4-Dihydroxy-2-naphthoyl-CoA + H2O in the cytoplasmic. 2-Succinylbenzoyl-CoA => 1,4-Dihydroxy-2-naphthoyl-CoA + H2O (EC 4.1.3.36), encoded by Afer_0255.
- 1,4-Dihydroxy-2-naphthoyl-CoA + H2O -> CoA + 1,4-Dihydroxy-2-naphthoate in the cytoplasmic. 1,4-Dihydroxy-2-naphthoyl-CoA + H2O => 1,4-Dihydroxy-2-naphthoate + CoA (EC 3.1.2.28), no gene assigned.
- all-trans-Nonaprenyl diphosphate + 1,4-Dihydroxy-2-naphthoate -> Diphosphate + CO2 + demethylmenaquinol-9 in the cytoplasmic. all-trans-Polyprenyl diphosphate + 1,4-Dihydroxy-2-naphthoate => Demethylmenaquinol + Diphosphate + CO2 (EC 2.5.1.74), encoded by Afer_1627.
- demethylmenaquinol-9 + S-Adenosyl-L-methionine -> Menaquinol-9 + S-Adenosyl-L-homocysteine in the cytoplasmic. Demethylmenaquinol + S-Adenosyl-L-methionine => Menaquinol + S-Adenosyl-L-homocysteine (EC 2.1.1.163), encoded by Afer_0842.
- L-Tyrosine + 2-Oxoglutarate <-> 3-(4-Hydroxyphenyl)pyruvate + L-Glutamate in the cytoplasmic. L-Tyrosine + 2-Oxoglutarate <=> 3-(4-Hydroxyphenyl)pyruvate + L-Glutamate (EC 2.6.1.57, 2.6.1.5, 2.6.1.1, 2.6.1.9), encoded by Afer_1531 or Afer_1110.